# De Novo Triacylglycerol Biosynthesis TG(20:4(5Z,8Z,11Z,14Z)/22:0/22:1(13Z)) (SMP0068074, PW069084)

Organism: Mus musculus
Category: Metabolite Pathway / Metabolic

## Description
A triglyceride (TG, triacylglycerol, TAG, or triacylglyceride) is an ester derived from glycerol and three fatty acids. Triglycerides are the main constituents of body fat in humans and other animals, as well as vegetable fat. They are also present in the blood to enable the bidirectional transference of adipose fat and blood glucose from the liver, and are a major component of human skin oils (Wikipedia). De novo biosynthesis of triglycerides is also known as the phosphatidic acid pathway, and it is mainly associated with the liver and adipose tissue. All membrane-localized enzymes are coloured dark green in the image. First, dihydroxyacetone phosphate (or glycerone phosphate) from glycolysis is used by the cytosolic enzyme glycerol-3-phosphate dehydrogenase [NAD(+)] to synthesize sn-glycerol 3-phosphate. Second, the mitochondrial outer membrane enzyme glycerol-3-phosphate acyltransferase esterifies an acyl-group to the sn-1 position of sn-glycerol 3-phosphate to form 1-acyl-sn-glycerol 3-phosphate (lysophosphatidic acid or LPA). The next three steps are localized to the endoplasmic reticulum membrane. The enzyme 1-acyl-sn-glycerol-3-phosphate acyltransferase converts LPA into phosphatidic acid (1,2-diacyl-sn-glycerol 3-phosphate) by esterifying an acyl-group to the sn-2 position of the glycerol backbone. Next, magnesium-dependent phosphatidate phosphatase catalyzes the conversion of phosphatidic acid into diacylglycerol. Last, the enzyme diacylglycerol O-acyltransferase synthesizes triacylglycerol from diacylglycerol and a fatty acyl-CoA.

## Steps
1. NADH + Dihydroxyacetone phosphate + Hydrogen Ion => NAD + Glycerol 3-phosphate; catalysed by Glycerol-3-phosphate dehydrogenase [NAD(+)], cytoplasmic (Gpd1)
2. Arachidonyl-CoA + Glycerol 3-phosphate => Coenzyme A + LPA(20:4(5Z,8Z,11Z,14Z)/0:0); catalysed by Glycerol-3-phosphate acyltransferase 1, mitochondrial (Gpam)
3. Transport: LPA(20:4(5Z,8Z,11Z,14Z)/0:0) [Mitochondrial Outer Membrane] => LPA(20:4(5Z,8Z,11Z,14Z)/0:0) [Endoplasmic Reticulum Membrane]
4. LPA(20:4(5Z,8Z,11Z,14Z)/0:0) + Docosanoyl-CoA => Coenzyme A + PA(20:4(5Z,8Z,11Z,14Z)/22:0); catalysed by 1-acyl-sn-glycerol-3-phosphate acyltransferase beta (Agpat2)
5. PA(20:4(5Z,8Z,11Z,14Z)/22:0) + Water => DG(20:4(5Z,8Z,11Z,14Z)/22:0/0:0) + Phosphate; catalysed by Phosphatidate phosphatase LPIN1 (Lpin1)
6. DG(20:4(5Z,8Z,11Z,14Z)/22:0/0:0) + Erucoyl-CoA => Coenzyme A + TG(20:4(5Z,8Z,11Z,14Z)/22:0/22:1(13Z)); catalysed by Diacylglycerol O-acyltransferase 1 (Dgat1)

## Linked pathways
Glycolysis via Dihydroxyacetone phosphate

## Proteins
Diacylglycerol O-acyltransferase 1 (Dgat1, Q9Z2A7); Glycerol-3-phosphate acyltransferase 1, mitochondrial (Gpam, Q61586); Phosphatidate phosphatase LPIN1 (Lpin1, Q91ZP3); 1-acyl-sn-glycerol-3-phosphate acyltransferase beta (Agpat2, Q8K3K7); Glycerol-3-phosphate dehydrogenase [NAD(+)], cytoplasmic (Gpd1, P13707)

## Metabolites
Arachidonyl-CoA; Coenzyme A; DG(20:4(5Z,8Z,11Z,14Z)/22:0/0:0); Dihydroxyacetone phosphate; Docosanoyl-CoA; Erucoyl-CoA; Glycerol 3-phosphate; Hydrogen Ion; LPA(20:4(5Z,8Z,11Z,14Z)/0:0); NAD; NADH; PA(20:4(5Z,8Z,11Z,14Z)/22:0); Phosphate; TG(20:4(5Z,8Z,11Z,14Z)/22:0/22:1(13Z)); Water

## References
PMID 8944226, PMID 3027100, PMID 3755721, PMID 3015943, PMID 11792863, PMID 11138012, PMID 16141072